D-Glutamine and D-glutamate metabolism in Desulfosporosinus acidiphilus (strain DSM 22704 / JCM 16185 / SJ4)
Subsystem of Path2Models BMID000000142684, a genome-scale metabolic model of Desulfosporosinus acidiphilus (strain DSM 22704 / JCM 16185 / SJ4). It holds 6 reactions and 9 genes.
The model assigns no subsystems; reactions are grouped by the KEGG pathway of their KEGG reaction, so a group may be only a fragment of its pathway. Arrows are two-way because the pipeline did not curate directions.

1. UDP-N-acetylmuramoyl-L-alanine:D-glutamate ligase(ADP-forming), EC 6.3.2.9
   H(+) + ADP + phosphate + UDP-N-acetylmuramoyl-L-alanyl-D-glutamate(4-) <=> UDP-N-acetylmuramoyl-L-alaninate(3-) + ATP + D-glutamate  (intracellular)
   Genes: Desaci_3759
   KEGG R02783

2. glutamate racemase, EC 5.1.1.3
   L-glutamate <=> D-glutamate  (intracellular)
   Genes: Desaci_4377
   KEGG R00260

3. UDP-N-acetylmuramate:L-alanine ligase (ADP-forming), EC 6.3.2.8
   H(+) + UDP-N-acetylmuramoyl-L-alaninate(3-) + ADP + phosphate <=> ATP + L-alanine zwitterion + UDP-N-acetyl-alpha-D-muramate  (intracellular)
   Genes: Desaci_0542
   KEGG R03193

4. L-Glutamine amidohydrolase, EC 1.4.1.13, 1.4.7.1, 3.5.1.2, 3.5.1.38, 4.3.3.6, 6.3.5.4, 6.3.5.5
   H2O + L-glutamine zwitterion <=> NH4(+) + L-glutamate  (intracellular)
   Genes: Desaci_2272 or Desaci_3102
   KEGG R00256

5. L-Glutamate:NADP+ oxidoreductase (deaminating), EC 1.4.1.13, 1.4.1.2, 1.4.1.3, 1.4.1.4
   H2O + NADP(+) + L-glutamate <=> H(+) + NH4(+) + 2-oxoglutarate + NADPH  (intracellular)
   Genes: Desaci_2687 or Desaci_0742 or Desaci_2207 or Desaci_3340
   KEGG R00248

6. L-glutamate:NAD+ oxidoreductase (deaminating), EC 1.4.1.2, 1.4.1.3, 1.4.1.4
   H2O + NAD(+) + L-glutamate <=> H(+) + NADH(2-) + NH4(+) + 2-oxoglutarate  (intracellular)
   Genes: Desaci_2687 or Desaci_0742 or Desaci_2207 or Desaci_3340
   KEGG R00243